Cardiolipin Biosynthesis CL(14:0/16:1(11Z)/18:0/24:0) (PW009103)

Organism: Saccharomyces cerevisiae S288C
Source: YMDB

Reactions of these enzymes among the pathway's metabolites:
1. PA(14:0/16:1(11Z)) + Hydrogen Ion + Cytidine triphosphate => Pyrophosphate + CDP-DG(14:0/16:1(11Z)); enzyme: Phosphatidate cytidylyltransferase (CDS1), Phosphatidate cytidylyltransferase, mitochondrial (TAM41)
2. CDP-DG(14:0/16:1(11Z)) + Glycerol 3-phosphate => PGP(14:0/16:1(11Z)) + Hydrogen Ion + Cytidine monophosphate; enzyme: CDP-diacylglycerol--glycerol-3-phosphate 3-phosphatidyltransferase (PGS1)
3. PGP(14:0/16:1(11Z)) + Water => Phosphate + PG(14:0/16:1(11Z)); enzyme: Phosphatidylglycerophosphatase GEP4, mitochondrial (GEP4)
4. PG(14:0/16:1(11Z)) + CDP-DG(18:0/24:0) => Cytidine monophosphate + Hydrogen Ion + CL(14:0/16:1(11Z)/18:0/24:0); enzyme: Cardiolipin synthase (CRD1)
5. CL(14:0/16:1(11Z)/18:0/24:0) => 1-MLCL(0:0/16:0/16:0/16:0); enzyme: Cld1p (N1P9W4)
6. 2-MLCL(16:0/16:0/16:0/0:0) => CL(14:0/16:1(11Z)/18:0/24:0); enzyme: Taz1p (N1NWI7)

Proteins:
Probable 1-acyl-sn-glycerol-3-phosphate acyltransferase (SLC1, YDL052C, P33333); Glycerol-3-phosphate O-acyltransferase 1 (GPT1, YBL011W, P32784); Glycerol-3-phosphate O-acyltransferase 2 (GPT2, YKR067W, P36148); Lysophospholipid acyltransferase (ALE1, YOR175C, Q08548); CDP-diacylglycerol--glycerol-3-phosphate 3-phosphatidyltransferase (PGS1, YCL004W, P25578); Phosphatidate cytidylyltransferase (CDS1, YBR029C, P38221); Cardiolipin synthase (CRD1, YDL142C, Q07560); Lipase 5 (TGL5, YOR081C, Q12043); Lipase 4 (TGL4, YKR089C, P36165); Phosphatidylglycerophosphatase GEP4, mitochondrial (GEP4, YHR100C, P38812); Taz1p (N1NWI7); Cld1p (N1P9W4); Mitochondrial distribution and morphology protein 35 (MDM35, YKL053C-A, O60200); Mitochondrial distribution and morphology protein 10 (MDM10, YAL010C, P18409); Maintenance of mitochondrial morphology protein 1 (MMM1, YLL006W, P41800); Mitochondrial distribution and morphology protein 34 (MDM34, YGL219C, P53083); Phosphatidate cytidylyltransferase, mitochondrial (TAM41, YGR046W, P53230); Protein UPS1, mitochondrial (UPS1, YLR193C, Q05776); Lysophosphatidic acid:oleoyl-CoA acyltransferase 1 (LOA1, YPR139C, Q06508); Mitochondrial distribution and morphology protein 12 (MDM12, YOL009C, Q92328)

Metabolites:
Coenzyme A; Glycerol 3-phosphate; Pyrophosphate; LPA(16:0/0:0); Cytidine triphosphate; Palmityl-CoA; Dihydroxyacetone phosphate; Cytidine monophosphate; NADPH; NADP; hexadec-2-enoyl-CoA; palmitoyl-CoA; hydron; water; phosphate; PA(16:0/16:1(9Z)); CL(14:0/16:1(11Z)/18:0/24:0); 1-MLCL(0:0/16:0/16:0/16:0); 2-MLCL(16:0/16:0/16:0/0:0); CDP-DG(14:0/16:1(11Z)); CDP-DG(18:0/24:0); PA(14:0/16:1(11Z)); PGP(14:0/16:1(11Z)); PG(14:0/16:1(11Z)); Glycerone phosphate